Pathway: beta-Lactam resistance - Pedobacter sp. WC2423
KEGG pathway pedo01501
Organism: Pedobacter sp. WC2423 (Prokaryotes > Bacteria > Bacteroidota > Pedobacter)
Genes are placed on KEGG's reference pathway by orthology. The organism may not use every step.
Only part of this genome's gene assignments is listed here.
Class: Human Diseases > Drug resistance: antimicrobial

[Interactions and regulation (reference wiring, genes placed by orthology)]
bla inhibits beta-Lactam antibiotics.
beta-Lactam antibiotics inhibits mrdA and the complex of AB3G38_10735 [acrB]/AB3G38_14425 [acrB] + AB3G38_02355 [acrA] + AB3G38_10745 [tolC] group (AB3G38_10745 [tolC], AB3G38_24120 [tolC], AB3G38_02365 [oprM], AB3G38_24820 [oprM]).
beta-Lactam antibiotics activates AB3G38_21080 [blaR1].
AB3G38_21080 [blaR1] inhibits AB3G38_18010 [blaI].
AB3G38_18010 [blaI] represses expression of bla.

[Genes]
AB3G38_18010: BlaI/MecI/CopY family transcriptional regulator [K02171]
AB3G38_21080: M56 family metallopeptidase [K02172]
AB3G38_02355: efflux RND transporter periplasmic adaptor subunit [K03585]
mrdA (AB3G38_20335): penicillin-binding protein 2 [K05515; EC 3.4.16.4]
AB3G38_10745: TolC family protein [K12340]
AB3G38_24120: TolC family protein [K12340]
bla (AB3G38_09055): beta-lactamase class A [K17836; EC 3.5.2.6]
AB3G38_10735: multidrug efflux RND transporter permease subunit [K18138]
AB3G38_14425: efflux RND transporter permease subunit [K18138]
AB3G38_02365: TolC family protein [K18139]
AB3G38_24820: efflux transporter outer membrane subunit [K18139]

[Modules complete in this genome]
beta-Lactam resistance, Bla system (M00627)
